# Cardiolipin Biosynthesis CL(a-13:0/18:0/18:0/18:2(9Z,11Z)) (SMP0696787)

Organism: Rattus norvegicus
Category: Metabolite Pathway / Metabolic
Propagated by homology from SMP0239573

## Summary
Cardiolipin (CL) is an important component of the inner mitochondrial membrane where it constitutes about 20% of the total lipid composition. It is essential for the optimal function of numerous enzymes that are involved in mitochondrial energy metabolism (Wikipedia). Cardiolipin biosynthesis occurs mainly in the mitochondria, but there also exists an alternative synthesis route for CDP-diacylglycerol that takes place in the endoplasmic reticulum. This second route may supplement this pathway. All membrane-localized enzymes are coloured dark green in the image. First, dihydroxyacetone phosphate (or glycerone phosphate) from glycolysis is used by the cytosolic enzyme glycerol-3-phosphate dehydrogenase [NAD(+)] to synthesize sn-glycerol 3-phosphate. Second, the mitochondrial outer membrane enzyme glycerol-3-phosphate acyltransferase esterifies an acyl-group to the sn-1 position of sn-glycerol 3-phosphate to form 1-acyl-sn-glycerol 3-phosphate (lysophosphatidic acid or LPA). Third, the enzyme 1-acyl-sn-glycerol-3-phosphate acyltransferase converts LPA into phosphatidic acid (PA or 1,2-diacyl-sn-glycerol 3-phosphate) by esterifying an acyl-group to the sn-2 position of the glycerol backbone. PA is then transferred to the inner mitochondrial membrane to continue cardiolipin synthesis. Fourth, magnesium-dependent phosphatidate cytidylyltransferase catalyzes the conversion of PA into CDP-diacylglycerol. Fifth, CDP-diacylglycerol--glycerol-3-phosphate 3-phosphatidyltransferase synthesizes phosphatidylglycerophosphate (PGP). Sixth, phosphatidylglycerophosphatase and protein-tyrosine phosphatase dephosphorylates PGP to form phosphatidylglycerol (PG). Last, cardiolipin synthase catalyzes the synthesis of cardiolipin by transferring a phosphatidyl group from a second CDP-diacylglycerol to PG. It requires a divalent metal cation cofactor.

## References
PMID 15057822, PMID 22673903, PMID 15489334, PMID 15632090